One subsystem of 1386087.3 (emmamglass/PATHGENN), a genome-scale metabolic model of Neisseria meningitidis LNP21362: 3 reactions and 5 genes.
The model file names no subsystems; reactions are grouped by the subsystem or pathway that their identifiers have in BiGG, VMH, KEGG or MetaCyc, so a group may be only a fragment of its pathway.
Gene identifiers with a prefix, such as nmq:NMBM04240196_0702, appear to be sequence matches in KEGG and can belong to other species.

1. Acetate Kinase (Ec:2.7.2.1), EC 2.7.2.15
   ATP + Acetate <=> Acetylphosphate + ADP  (cytosol)
   Genes: nmq:NMBM04240196_0702 or achr:C2U31_11105 or nme:NMB0435

2. Acetyl-Coa:Phosphate Acetyltransferase, EC 2.3.1.8
   Phosphate + Acetyl-CoA <=> CoA + Acetylphosphate  (cytosol)
   Genes: nme:NMB0631

3. (5-L-Glutamyl)-Peptide:Taurine 5-Glutamyltransferase, EC 2.3.2.2
   Taurine + (5-L-Glutamyl)-peptide <=> 5-Glutamyl-taurine + Peptide  (cytosol)
   Genes: nme:NMB1057

Subsystem: Taurine and hypotaurine metabolism